De Novo Triacylglycerol Biosynthesis TG(20:2(11Z,14Z)/20:2(11Z,14Z)/20:3(8Z,11Z,14Z)) (SMP0067726, PW068736)

Organism: Mus musculus
Category: Metabolic

Description:
A triglyceride (TG, triacylglycerol, TAG, or triacylglyceride) is an ester derived from glycerol and three fatty acids. Triglycerides are the main constituents of body fat in humans and other animals, as well as vegetable fat. They are also present in the blood to enable the bidirectional transference of adipose fat and blood glucose from the liver, and are a major component of human skin oils (Wikipedia). De novo biosynthesis of triglycerides is also known as the phosphatidic acid pathway, and it is mainly associated with the liver and adipose tissue. All membrane-localized enzymes are coloured dark green in the image. First, dihydroxyacetone phosphate (or glycerone phosphate) from glycolysis is used by the cytosolic enzyme glycerol-3-phosphate dehydrogenase [NAD(+)] to synthesize sn-glycerol 3-phosphate. Second, the mitochondrial outer membrane enzyme glycerol-3-phosphate acyltransferase esterifies an acyl-group to the sn-1 position of sn-glycerol 3-phosphate to form 1-acyl-sn-glycerol 3-phosphate (lysophosphatidic acid or LPA). The next three steps are localized to the endoplasmic reticulum membrane. The enzyme 1-acyl-sn-glycerol-3-phosphate acyltransferase converts LPA into phosphatidic acid (1,2-diacyl-sn-glycerol 3-phosphate) by esterifying an acyl-group to the sn-2 position of the glycerol backbone. Next, magnesium-dependent phosphatidate phosphatase catalyzes the conversion of phosphatidic acid into diacylglycerol. Last, the enzyme diacylglycerol O-acyltransferase synthesizes triacylglycerol from diacylglycerol and a fatty acyl-CoA.

Reactions:
1. NADH + Dihydroxyacetone phosphate + Hydrogen Ion => NAD + Glycerol 3-phosphate; enzyme: Glycerol-3-phosphate dehydrogenase [NAD(+)], cytoplasmic (Gpd1)
2. Eicosadienoyl-CoA + Glycerol 3-phosphate => Coenzyme A + LPA(20:2(11Z,14Z)/0:0); enzyme: Glycerol-3-phosphate acyltransferase 1, mitochondrial (Gpam)
3. Transport: LPA(20:2(11Z,14Z)/0:0) [Mitochondrial Outer Membrane] => LPA(20:2(11Z,14Z)/0:0) [Endoplasmic Reticulum Membrane]
4. Eicosadienoyl-CoA + LPA(20:2(11Z,14Z)/0:0) => Coenzyme A + PA(20:2(11Z,14Z)/20:2(11Z,14Z)); enzyme: 1-acyl-sn-glycerol-3-phosphate acyltransferase beta (Agpat2)
5. Water + PA(20:2(11Z,14Z)/20:2(11Z,14Z)) => DG(20:2(11Z,14Z)/20:2(11Z,14Z)/0:0) + Phosphate; enzyme: Phosphatidate phosphatase LPIN1 (Lpin1)
6. Dihomo-gamma-Linolenoyl-CoA + DG(20:2(11Z,14Z)/20:2(11Z,14Z)/0:0) => Coenzyme A + TG(20:2(11Z,14Z)/20:2(11Z,14Z)/20:3(8Z,11Z,14Z)); enzyme: Diacylglycerol O-acyltransferase 1 (Dgat1)

Linked pathways:
Glycolysis via Dihydroxyacetone phosphate

Proteins:
Diacylglycerol O-acyltransferase 1 (Dgat1, Q9Z2A7); Glycerol-3-phosphate acyltransferase 1, mitochondrial (Gpam, Q61586); Phosphatidate phosphatase LPIN1 (Lpin1, Q91ZP3); 1-acyl-sn-glycerol-3-phosphate acyltransferase beta (Agpat2, Q8K3K7); Glycerol-3-phosphate dehydrogenase [NAD(+)], cytoplasmic (Gpd1, P13707)

Metabolites:
Coenzyme A; DG(20:2(11Z,14Z)/20:2(11Z,14Z)/0:0); Dihomo-gamma-Linolenoyl-CoA; Dihydroxyacetone phosphate; Eicosadienoyl-CoA; Glycerol 3-phosphate; Hydrogen Ion; LPA(20:2(11Z,14Z)/0:0); NAD; NADH; PA(20:2(11Z,14Z)/20:2(11Z,14Z)); Phosphate; TG(20:2(11Z,14Z)/20:2(11Z,14Z)/20:3(8Z,11Z,14Z)); Water